glycolysis II (from fructose 6-phosphate) in Pyramidobacter piscolens W5455
Subsystem of Generated by homology with MetaCyc database (JunGeng/Microbiota-D3), a genome-scale metabolic model of Pyramidobacter piscolens W5455. It holds 10 reactions and 11 genes.

- 2-phospho-D-glycerate <=> 3-phospho-D-glycerate in the system. 2,3-bisphosphoglycerate-dependent phosphoglycerate mutase (EC 5.4.2.11), encoded by WP_009163561.1 or WP_156797508.1.
- 2-phospho-D-glycerate <=> 3-phospho-D-glycerate in the system. 2,3-bisphosphoglycerate-independent phosphoglycerate mutase;2,3-bisphosphoglycerate-dependent phosphoglycerate mutase;cofactor-independent phosphoglycerate mutase (EC 5.4.2.12), encoded by MWL86_RS06595 [WP_040550524.1].
- ATP + 3-phospho-D-glycerate <=> ADP + 3-phospho-D-glyceroyl-phosphate in the system. phosphoglycerate kinase;3-phosphoglycerate kinase (EC 2.7.2.3), encoded by WP_009164251.1 or WP_009165334.1.
- D-glyceraldehyde 3-phosphate + NAD+ + phosphate <=> 3-phospho-D-glyceroyl-phosphate + NADH + H+ in the system. glyceraldehyde-3-phosphate dehydrogenase;NAD-dependent glyceraldehyde-3-phosphate dehydrogenase;NAD+-dependent glyceraldehyde-3-phosphate dehydrogenase;glyceraldehyde 3-phosphate dehydrogenase (EC 1.2.1.12), encoded by gap [WP_009165333.1].
- 2-phospho-D-glycerate <=> phosphoenolpyruvate + H2O in the system. enolase;phosphoglycerate enolase;phosphopyruvate hydratase (EC 4.2.1.11), encoded by WP_009165504.1.
- ATP + pyruvate + H2O <=> AMP + phosphoenolpyruvate + 2 H+ + phosphate in the system. phosphoenolpyruvate synthetase;pyruvate, water dikinase (EC 2.7.9.2), encoded by WP_009164355.1.
- ADP + phosphoenolpyruvate + H+ => ATP + pyruvate in the system. pyruvate kinase (EC 2.7.1.40), encoded by WP_009164917.1.
- D-glyceraldehyde 3-phosphate <=> glycerone phosphate in the system. triose phosphate isomerase;D-glyceraldehyde-3-phosphate aldose-ketose-isomerase;triosephosphate isomerase;triose-phosphate isomerase (EC 5.3.1.1), encoded by WP_009164251.1 or WP_009165334.1.
- beta-D-fructose 1,6-bisphosphate + H2O => beta-D-fructofuranose 6-phosphate + phosphate in the system. fructose-1,6-bisphosphatase;fructose 1,6-bisphosphatase;fructose-1,6-biphosphate phosphatase (EC 3.1.3.11), encoded by glpX [WP_040549946.1].
- ATP + beta-D-fructofuranose 6-phosphate => ADP + beta-D-fructose 1,6-bisphosphate + H+ in the system. 6-phosphofructokinase;6-phosphofructose kinase (EC 2.7.1.11), encoded by WP_009164285.1.